De Novo Triacylglycerol Biosynthesis TG(14:0/20:5(5Z,8Z,11Z,14Z,17Z)/20:5(5Z,8Z,11Z,14Z,17Z)) (SMP0073032, PW074048)

Organism: Bos taurus
Category: Metabolic

Description
A triglyceride (TG, triacylglycerol, TAG, or triacylglyceride) is an ester derived from glycerol and three fatty acids. Triglycerides are the main constituents of body fat in humans and other animals, as well as vegetable fat. They are also present in the blood to enable the bidirectional transference of adipose fat and blood glucose from the liver, and are a major component of human skin oils (Wikipedia). De novo biosynthesis of triglycerides is also known as the phosphatidic acid pathway, and it is mainly associated with the liver and adipose tissue. All membrane-localized enzymes are coloured dark green in the image. First, dihydroxyacetone phosphate (or glycerone phosphate) from glycolysis is used by the cytosolic enzyme glycerol-3-phosphate dehydrogenase [NAD(+)] to synthesize sn-glycerol 3-phosphate. Second, the mitochondrial outer membrane enzyme glycerol-3-phosphate acyltransferase esterifies an acyl-group to the sn-1 position of sn-glycerol 3-phosphate to form 1-acyl-sn-glycerol 3-phosphate (lysophosphatidic acid or LPA). The next three steps are localized to the endoplasmic reticulum membrane. The enzyme 1-acyl-sn-glycerol-3-phosphate acyltransferase converts LPA into phosphatidic acid (1,2-diacyl-sn-glycerol 3-phosphate) by esterifying an acyl-group to the sn-2 position of the glycerol backbone. Next, magnesium-dependent phosphatidate phosphatase catalyzes the conversion of phosphatidic acid into diacylglycerol. Last, the enzyme diacylglycerol O-acyltransferase synthesizes triacylglycerol from diacylglycerol and a fatty acyl-CoA.

Proteins
Glycerol-3-phosphate dehydrogenase [NAD(+)], cytoplasmic (GPD1, Q5EA88); Dihydroxyacetone phosphate acyltransferase (GNPAT, A4IF87); Lipin 1 (LPIN1, E1BPE8); Diacylglycerol O-acyltransferase 1 (DGAT1, Q8MK44); 1-acyl-sn-glycerol-3-phosphate acyltransferase alpha (AGPAT1, Q95JH2)

Metabolites
Coenzyme A; DG(14:0/20:5(5Z,8Z,11Z,14Z,17Z)/0:0); Dihydroxyacetone phosphate; Eicosapentaenoyl-CoA; Glycerol 3-phosphate; Hydrogen Ion; LPA(14:0/0:0); NAD; NADH; PA(14:0/20:5(5Z,8Z,11Z,14Z,17Z)); Phosphate; TG(14:0/20:5(5Z,8Z,11Z,14Z,17Z)/20:5(5Z,8Z,11Z,14Z,17Z)); Tetradecanoyl-CoA; Water

Reactions and transport
1. NADH + Dihydroxyacetone phosphate + Hydrogen Ion => NAD + Glycerol 3-phosphate; enzyme: Glycerol-3-phosphate dehydrogenase [NAD(+)], cytoplasmic (GPD1)
2. Tetradecanoyl-CoA + Glycerol 3-phosphate => Coenzyme A + LPA(14:0/0:0); enzyme: Dihydroxyacetone phosphate acyltransferase (GNPAT)
3. Transport: LPA(14:0/0:0) [Mitochondrial Outer Membrane] => LPA(14:0/0:0) [Endoplasmic Reticulum Membrane]
4. Eicosapentaenoyl-CoA + LPA(14:0/0:0) => Coenzyme A + PA(14:0/20:5(5Z,8Z,11Z,14Z,17Z)); enzyme: 1-acyl-sn-glycerol-3-phosphate acyltransferase alpha (AGPAT1)
5. Water + PA(14:0/20:5(5Z,8Z,11Z,14Z,17Z)) => DG(14:0/20:5(5Z,8Z,11Z,14Z,17Z)/0:0) + Phosphate; enzyme: Lipin 1 (LPIN1)
6. Eicosapentaenoyl-CoA + DG(14:0/20:5(5Z,8Z,11Z,14Z,17Z)/0:0) => Coenzyme A + TG(14:0/20:5(5Z,8Z,11Z,14Z,17Z)/20:5(5Z,8Z,11Z,14Z,17Z)); enzyme: Diacylglycerol O-acyltransferase 1 (DGAT1)

Linked pathways
Glycolysis via Dihydroxyacetone phosphate